Path2Models BMID000000140550: Lipopolysaccharide biosynthesis
Organism: Sphingomonas wittichii (strain RW1 / DSM 6014 / JCM 10273)
3 reactions and 4 genes.
The model assigns no subsystems; reactions are grouped by the KEGG pathway of their KEGG reaction, so a group may be only a fragment of its pathway. Arrows are two-way because the pipeline did not curate directions.

reaction | equation | compartment | EC | gene rule | PMID
MNXR3174_i: CTP:3-deoxy-D-manno-octulosonate cytidylyltransferase | H(+) + diphosphate(3-) + CMP-3-deoxy-D-manno-octulosonate <=> CTP(3-) + 3-deoxy-D-manno-octulosonate | intracellular | 2.7.7.38 | Swit_3964 or MetaCyc_GHZK_4011_MONOMER | -
MNXR3175_i: 3-Deoxy-D-manno-octulosonate-8-phosphate 8-phosphohydrolase | phosphate + 3-deoxy-D-manno-octulosonate <=> 8-phosphonato-3-deoxy-D-manno-oct-2-ulosonate(3-) + H2O | intracellular | 3.1.3.45 | - | -
MNXR3176_i: phosphoenolpyruvate:D-arabinose-5-phosphate C-(1-carboxyvinyl)transferase (phosphate-hydrolysing, 2-carboxy-2-oxoethyl-forming) | D-arabinose 5-phosphate + H2O + phosphoenolpyruvate <=> 8-phosphonato-3-deoxy-D-manno-oct-2-ulosonate(3-) + phosphate | intracellular | 2.5.1.55, 4.1.2.16 | Swit_3490 or MetaCyc_GHZK_3529_MONOMER | -

Genes: Swit_3964, MetaCyc_GHZK_4011_MONOMER, Swit_3490, MetaCyc_GHZK_3529_MONOMER